One subsystem of SRR9205770.asm1 (Gibbons-Lab/2021_microbiome_course_data), a genome-scale metabolic model of an organism or community that the file does not name: 17 reactions and 23 genes.
The model file names no subsystems; reactions are grouped by the subsystem or pathway that their identifiers have in BiGG, VMH, KEGG or MetaCyc, so a group may be only a fragment of its pathway.

- 3-Sulfino-L-alanine + 2-Oxoglutarate + H+ ⇌ 3-Sulfinopyruvate + L-Glutamate in the cytosol. 3-sulfino-alanine transaminase (irreversible) (EC 2.6.1.1), encoded by k141_29_32 or k141_36_100.
- Cys Gly + H2O → L-Cysteine + Glycine in the cytosol. Alanyl aminopeptidase (cys-gly) (EC 3.4.11.1, 3.4.11.2, 3.4.11.23, 3.4.13.-, 3.4.13.18), encoded by k141_110_5 or k141_30_6 or k141_92_59 or (k141_104_63 and k141_105_47).
- L-Cysteine + H2O → Hydrogen sulfide + Ammonium + Pyruvate in the cytosol. Cysteine Desulfhydrase (EC 4.4.1.1, 4.4.1.28, 4.4.1.8), encoded by k141_17_115 or k141_36_27.
- O-Acetyl-L-serine + Hydrogen sulfide → Acetate + L-Cysteine + H+ in the cytosol. Cysteine synthase (EC 2.5.1.47, 2.5.1.65), encoded by k141_17_115 or k141_67_68 or k141_94_21.
- L-Cysteine ⇌ L-Alanine + Sulfur in the cytosol. Cysteine desulfurase, encoded by k141_67_353.
- 2-Oxoglutarate + L-Cysteine → L-Glutamate + Mercaptopyruvate in the cytosol. Cysteine transaminase (EC 2.6.1.1, 2.6.1.3), encoded by k141_29_32 or k141_36_100.
- O-Acetyl-L-serine + Hydrogen sulfide → Acetate + L-Cysteine + H+ in the cytosol. Cysteine synthase (EC 2.5.1.47, 2.5.1.65), encoded by k141_67_68.
- 3-Sulfino-L-alanine + 2-Oxoglutarate + H+ → 3-Sulfinopyruvate + L-Glutamate in the cytosol. ASPA2, encoded by k141_29_32.
- ATP + GTP + H2O + Sulfate → Adenosine 5'-phosphosulfate + GDP + Phosphate + Diphosphate in the cytosol. Sulfate adenyltransferase (EC 2.7.7.4), encoded by k141_114_91 and k141_114_92.
- Adenosine 5'-phosphosulfate + ATP → ADP + H+ + 3'-Phosphoadenylyl sulfate in the cytosol. Adenylyl-sulfate kinase (EC 2.7.1.25), encoded by k141_114_90 or k141_114_92 or (k141_114_91 and k141_114_92).
- 3'-Phosphoadenylyl sulfate + Reduced thioredoxin → 2 H+ + Adenosine 3',5'-bisphosphate + Sulfite + Oxidized thioredoxin in the cytosol. Phosphoadenylyl-sulfate reductase (thioredoxin) (EC 1.8.4.8), encoded by k141_105_440 or k141_111_41 or k141_75_42.
- H2O + Adenosine 3',5'-bisphosphate → AMP + Phosphate in the cytosol. 3',5'-bisphosphate nucleotidase (EC 3.1.3.7, 3.1.3.97), encoded by k141_114_88.
- 5 H+ + 3 Nicotinamide adenine dinucleotide phosphate - reduced + Sulfite → 3 H2O + Hydrogen sulfide + 3 Nicotinamide adenine dinucleotide phosphate in the cytosol. Sulfite reductase (NADPH2) (EC 1.8.1.2), encoded by k141_101_29 or k141_71_30.
- Acetyl-CoA + L-Serine ⇌ O-Acetyl-L-serine + Coenzyme A in the cytosol. Serine O-acetyltransferase (EC 2.3.1.30), encoded by k141_67_204.
- O-Acetyl-L-serine + Reduced thioredoxin + Thiosulfate → Acetate + L-Cysteine + H+ + Sulfite + Oxidized thioredoxin in the cytosol. Cysteine synthase  Thiosulfate (EC 2.5.1.47, 2.5.1.49, 4.2.99.8), encoded by k141_17_115 or k141_67_68.
- O-Acetyl-L-serine + Thiosulfate → Acetate + S-Sulfo-L-cysteine in the cytosol. O-acetyl-L-serine sulfhydrylase (EC 2.5.1.47), encoded by k141_56_19 or k141_67_68 or k141_94_21.
- 2 Reduced glutathione + S-Sulfo-L-cysteine → L-Cysteine + Oxidized glutathione + H+ + Sulfite in the cytosol. S-sulfo-L-cysteine sulfite lyase, no gene assigned.

Genes: k141_29_32, k141_36_100, k141_114_90, k141_114_92, k141_114_91, k141_17_115, k141_67_68, k141_110_5, k141_30_6, k141_92_59, k141_104_63, k141_105_47, k141_114_88, k141_36_27, k141_67_353, k141_94_21, k141_105_440, k141_111_41, k141_75_42, k141_67_204, k141_56_19, k141_101_29, k141_71_30

Subsystem: Cysteine Metabolism